Glutamate metabolism in Bacteroides fragilis YCH46
Subsystem of AGORA2 Bacteroides fragilis YCH46, a genome-scale metabolic model of Bacteroides fragilis YCH46, version 2.01. It holds 12 reactions and 11 genes.

reaction | equation | compartment | EC | gene rule | PMID
glutamate racemase | D-Glutamate <=> L-glutamate | cytosol | 5.1.1.3 | 295405.11.517.peg | -
L-Alanine Transaminase | 2-Oxoglutarate + L-alanine <=> L-glutamate + Pyruvate | cytosol | 2.6.1.2 | 295405.11.1544.peg | -
Glutamine Synthetase | ATP + L-glutamate + Ammonium => ADP + L-glutamine + H+ + phosphate | cytosol | 6.3.1.2 | 295405.11.1032_19.peg or 295405.11.2181_18.peg | -
glutaminase | L-glutamine + H2O => L-glutamate + Ammonium | cytosol | 1.4.1.13, 1.4.7.1, 3.5.1.2, 3.5.1.38, 4.3.3.6, 6.3.4.2, 6.3.5.2, 6.3.5.4, 6.3.5.5 | 295405.11.471.peg | -
Glutamate Decarboxylase | L-glutamate + H+ => 4-Aminobutanoate + CO2 | cytosol | 4.1.1.15 | 6666666.58861.peg.505 | -
glutamate dehydrogenase (NAD) | L-glutamate + H2O + NAD+ => 2-Oxoglutarate + H+ + NADH + Ammonium | cytosol | 1.4.1.4 | 295405.11.3465_6_8.peg or 295405.11.3488_6.peg | -
glutamate dehydrogenase (NADP) | L-glutamate + H2O + NADP+ <=> 2-Oxoglutarate + H+ + NADPH + Ammonium | cytosol | 1.4.1.4 | 295405.11.3465_6_8.peg | -
L-Glutamate:NADP+ oxidoreductase (transaminating) | 2 L-glutamate + NADP+ <=> 2-Oxoglutarate + L-glutamine + H+ + NADPH | cytosol | 1.4.1.13 | 6666666.58861.peg.1060 | -
glutamate synthase (NADH2) | 2-Oxoglutarate + L-glutamine + H+ + NADH => 2 L-glutamate + NAD+ | cytosol | 1.4.1.13 | 295405.11.1004_2.peg | -
glutamate synthase (NADPH) | 2-Oxoglutarate + L-glutamine + H+ + NADPH => 2 L-glutamate + NADP+ | cytosol | 1.4.1.13 | 6666666.58861.peg.1060 | -
1-pyrroline-5-carboxylate dehydrogenase | 1-Pyrroline-5-carboxylate + 2 H2O + NAD+ => L-glutamate + H+ + NADH | cytosol | 1.5.1.12 | 6666666.58861.peg.3920 | -
1-pyrroline-5-carboxylate dehydrogenase | L-Glutamate 5-semialdehyde + H2O + NAD+ => L-glutamate + 2 H+ + NADH | cytosol | 1.5.1.12 | 6666666.58861.peg.3920 | -

Genes: 295405.11.1544.peg, 295405.11.1032_19.peg, 295405.11.2181_18.peg, 6666666.58861.peg.505, 295405.11.3465_6_8.peg, 295405.11.3488_6.peg, 295405.11.471.peg, 6666666.58861.peg.1060, 295405.11.517.peg, 295405.11.1004_2.peg, 6666666.58861.peg.3920